One subsystem of blankName (saracardoso/Metabolic_Models), a genome-scale metabolic model of Homo sapiens: 40 reactions and 25 genes.

- LacCer pool + UDP-N-acetylglucosamine => H+ + lc3Cer + UDP in the cytosol. MAR00859 (EC 2.4.1.206), encoded by B3GNT5. KEGG R05971; MetaNetX MNXR108924.
- lc3Cer + UDP-galactose => H+ + lc4Cer + UDP in the cytosol. MAR00860 (EC 2.4.1.86), encoded by B3GALT2 or B3GALT1 or B3GALT5. KEGG R06006; MetaNetX MNXR96168.
- GDP-L-fucose + lc4Cer => GDP + H+ + IV2Fuc-Lc4Cer in the cytosol. MAR00864 (EC 2.4.1.69), encoded by FUT1 or FUT2. KEGG R06156; MetaNetX MNXR109021.
- IV2Fuc-Lc4Cer + UDP-N-acetyl-D-galactosamine => H+ + type I A glycolipid + UDP in the cytosol. MAR00867 (EC 2.4.1.40), encoded by ABO. KEGG R06167; MetaNetX MNXR110046.
- GDP-L-fucose + type I A glycolipid => fucacgalfucgalacglcgalgluside heparan sulfate + GDP + H+ in the cytosol. MAR00870 (EC 2.4.1.65), encoded by FUT5 or FUT6 or FUT3. KEGG R06162; MetaNetX MNXR110041.
- IV2Fuc-Lc4Cer + UDP-galactose => H+ + type I B glycolipid + UDP in the cytosol. MAR00868 (EC 2.4.1.37), encoded by ABO. KEGG R06168; MetaNetX MNXR109321.
- G00040 + GDP + H+ <=> GDP-L-fucose + type I B glycolipid in the cytosol. MAR00873 (EC 2.4.1.65), encoded by FUT5 or FUT6 or FUT3. KEGG R06164; MetaNetX MNXR110043.
- G00038 + GDP-L-fucose => GDP + H+ + type I B glycolipid in the cytosol. MAR00866 (EC 2.4.1.69), encoded by FUT1 or FUT2. KEGG R06170; MetaNetX MNXR110048. Closed in the default model.
- GDP-L-fucose + sialyl-3-paragloboside => GDP + H+ + IV3NeuAc,III3Fuc-nLc4Cer in the cytosol. MAR00878 (EC 2.4.1.152, 2.4.1.-), encoded by FUT9 or FUT7 or FUT4. KEGG R06075; MetaNetX MNXR99750.
- GDP-L-fucose + paragloboside => GDP + H+ + IV2Fuc-nLc4Cer in the cytosol. MAR00883 (EC 2.4.1.69), encoded by FUT1 or FUT2. KEGG R06024; MetaNetX MNXR99724.
- IV2Fuc-nLc4Cer + UDP-N-acetyl-D-galactosamine => H+ + type II A antigen + UDP in the cytosol. MAR00884 (EC 2.4.1.40), encoded by ABO. KEGG R06187; MetaNetX MNXR110055.
- type II A antigen + UDP-galactose => G00057 + H+ + UDP in the cytosol. MAR00885 (EC 2.4.1.-), no gene assigned. KEGG R06198; MetaNetX MNXR110063.
- G00057 + GDP-L-fucose => GDP + H+ + type III H glycolipid in the cytosol. MAR00886 (EC 2.4.1.69), encoded by FUT1 or FUT2. KEGG R06031; MetaNetX MNXR109995.
- type III H glycolipid + UDP-N-acetyl-D-galactosamine => H+ + type III A glycolipid + UDP in the cytosol. MAR00887 (EC 2.4.1.40), encoded by ABO. KEGG R06197; MetaNetX MNXR95177.
- GDP-L-fucose + nLc8Cer => G00084 + GDP + H+ in the cytosol. MAR00893 (EC 2.4.1.152, 2.4.1.65, 2.4.1.-), encoded by FUT5 or FUT6 or FUT3 or FUT9 or FUT4. KEGG R06039; MetaNetX MNXR110000.
- G00084 + GDP-L-fucose => G00085 + GDP + H+ in the cytosol. MAR00894 (EC 2.4.1.152, 2.4.1.65, 2.4.1.-), encoded by FUT5 or FUT6 or FUT3 or FUT9 or FUT4. KEGG R06222; MetaNetX MNXR110077.
- G00085 + GDP-L-fucose => G00086 + GDP + H+ in the cytosol. MAR00895 (EC 2.4.1.152, 2.4.1.65, 2.4.1.-), encoded by FUT5 or FUT6 or FUT3 or FUT9 or FUT4. KEGG R06224; MetaNetX MNXR110078.
- GDP-L-fucose + nLc6Cer => GDP + H+ + VI2Fuc-nLc6 in the cytosol. MAR00898 (EC 2.4.1.69), encoded by FUT1 or FUT2. KEGG R06035; MetaNetX MNXR109997.
- GDP-L-fucose + VI2Fuc-nLc6 => G00081 + GDP + H+ in the cytosol. MAR00899 (EC 2.4.1.152, 2.4.1.65, 2.4.1.-), encoded by FUT5 or FUT6 or FUT3 or FUT9 or FUT4. KEGG R06076; MetaNetX MNXR110017.
- G00081 + GDP-L-fucose => G00082 + GDP + H+ in the cytosol. MAR00900 (EC 2.4.1.152, 2.4.1.65, 2.4.1.-), encoded by FUT5 or FUT6 or FUT3 or FUT9 or FUT4. KEGG R06227; MetaNetX MNXR110080.
- UDP-galactose + VI2Fuc-nLc6 => G00083 + H+ + UDP in the cytosol. MAR00901 (EC 2.4.1.37), encoded by ABO. KEGG R06190; MetaNetX MNXR110057.
- UDP-N-acetyl-D-galactosamine + VI2Fuc-nLc6 => G00072 + H+ + UDP in the cytosol. MAR00902 (EC 2.4.1.40), encoded by ABO. KEGG R06193; MetaNetX MNXR110060.
- G00072 + UDP-galactose => G00073 + H+ + UDP in the cytosol. MAR00903 (EC 2.4.1.-), no gene assigned. KEGG R06192; MetaNetX MNXR110059.
- G00073 + GDP-L-fucose => G00074 + GDP + H+ in the cytosol. MAR00904 (EC 2.4.1.69), encoded by FUT1 or FUT2. KEGG R06041; MetaNetX MNXR110001.
- G00074 + UDP-N-acetyl-D-galactosamine => H+ + type IIIAb + UDP in the cytosol. MAR00905 (EC 2.4.1.40), encoded by ABO. KEGG R06191; MetaNetX MNXR110058.
- GDP-L-fucose + iso-nLc8Cer => GDP + H+ + monofucosyllactoisooctaosylceramide in the cytosol. MAR00908 (EC 2.4.1.69), encoded by FUT1 or FUT2. KEGG R06085; MetaNetX MNXR110026.
- GDP-L-fucose + monofucosyllactoisooctaosylceramide => G00079 + GDP + H+ in the cytosol. MAR00909 (EC 2.4.1.69), encoded by FUT1 or FUT2. KEGG R06086; MetaNetX MNXR110027.
- GDP-L-fucose + nLc6Cer => GDP + H+ + III3Fuc-nLc6Cer in the cytosol. MAR00911 (EC 2.4.1.152, 2.4.1.65, 2.4.1.-), encoded by FUT5 or FUT6 or FUT3 or FUT9 or FUT4. KEGG R06230; MetaNetX MNXR110081.
- lc4Cer + UDP-galactose => G00038 + H+ + UDP in the cytosol. MAR00865 (EC 2.4.1.87), encoded by GBGT1. KEGG R06169; MetaNetX MNXR110047. Closed in the default model.
- lc3Cer + UDP-galactose => H+ + paragloboside + UDP in the cytosol. MAR00875 (EC 2.4.1.-), encoded by B4GALT1 or B4GALT2 or B4GALT4 or B4GALT3. KEGG R05977; MetaNetX MNXR96174.
- CMP-N-acetylneuraminate + paragloboside => CMP + H+ + sialyl-3-paragloboside in the cytosol. MAR00876 (EC 2.4.99.10), encoded by ST3GAL6. KEGG R06026; MetaNetX MNXR104552.
- CMP-N-acetylneuraminate + sialyl-3-paragloboside => 3,8-LD1 + CMP + H+ in the cytosol. MAR00877 (EC 2.4.99.8), encoded by ST8SIA1. KEGG R06032; MetaNetX MNXR104591. Closed in the default model.
- paragloboside + UDP-N-acetylglucosamine => H+ + nLc5Cer + UDP in the cytosol. MAR00889 (EC 2.4.1.149, 2.4.1.-), encoded by B3GNT2 or B4GAT1 or B3GNT4 or B3GNT3. KEGG R05975; MetaNetX MNXR109028.
- nLc5Cer + UDP-galactose => H+ + nLc6Cer + UDP in the cytosol. MAR00890 (EC 2.4.1.-), encoded by B4GALT1 or B4GALT2 or B4GALT4 or B4GALT3. KEGG R06033; MetaNetX MNXR109996.
- nLc6Cer + UDP-N-acetylglucosamine => H+ + nLc7Cer + UDP in the cytosol. MAR00891 (EC 2.4.1.149, 2.4.1.-), encoded by B3GNT2 or B4GAT1 or B3GNT4 or B3GNT3. KEGG R05974; MetaNetX MNXR109967.
- nLc7Cer + UDP-galactose => H+ + nLc8Cer + UDP in the cytosol. MAR00892 (EC 2.4.1.-), encoded by B3GNT3. KEGG R06097; MetaNetX MNXR96184.
- nLc6Cer + UDP-N-acetylglucosamine => G00077 + H+ + UDP in the cytosol. MAR00906 (EC 2.4.1.150), encoded by GCNT2. KEGG R06189; MetaNetX MNXR110056. Closed in the default model.
- G00077 + UDP-galactose => H+ + iso-nLc8Cer + UDP in the cytosol. MAR00907 (EC 2.4.1.-), no gene assigned. KEGG R06021; MetaNetX MNXR109988. Closed in the default model.
- CMP-N-acetylneuraminate + nLc6Cer => CMP + H+ + VI3NeuAc-nLc6Cer in the cytosol. MAR00910 (EC 2.4.99.10), encoded by ST3GAL6. KEGG R06037; MetaNetX MNXR109998. Closed in the default model.
- sphingosine + UDP-galactose => H+ + psychosine + UDP in the cytosol. MAR00912 (EC 2.4.1.23), no gene assigned. KEGG R01928; MetaNetX MNXR107235. Closed in the default model.

Subsystem: Glycosphingolipid biosynthesis-lacto and neolacto series